One subsystem of AGORA2 Enterococcus faecalis B2949, a genome-scale metabolic model of Enterococcus faecalis B2949, version 2.01: 6 reactions and 7 genes.

- L-alanine + glyoxylate => Glycine + Pyruvate in the cytosol. Alanine glyoxylate aminotransferase (irreversible) (EC 2.6.1.44), encoded by SOU_RS18185 and SOU_RS18185.
- L-alanine <=> D-alanine in the cytosol. Alanine Racemase (EC 5.1.1.1), encoded by 1157394.3.861.peg.
- 2 D-alanine + ATP => ADP + D-Alanyl-D-alanine + proton + hydrogenphosphate in the cytosol. D-alanine--D-alanine ligase (EC 6.3.2.4), no gene assigned.
- N(omega)-(L-Arginino)succinate <=> L-arginine + Fumarate in the cytosol. Argininosuccinate Lyase (EC 4.3.2.1), encoded by 1157394.3.2244_25.peg.
- L-asparagine + Water => L-aspartate + Ammonium in the cytosol. L-Asparagine Amidohydrolase / Cyanoamino Acid Metabolism / Nitrogen Metabolism Ec:3.5.1.1 Ec:3.5.1.38, encoded by 1157394.3.1162_15.peg.
- 2-Oxoglutarate + L-aspartate <=> L-glutamate + Oxaloacetate in the cytosol. Aspartate Transaminase (EC 2.6.1.1), encoded by 1157394.3.156.peg or 1157394.3.2254.peg or 1157394.3.901.peg.

Subsystem: Alanine and aspartate metabolism